SRR9220435.asm1 (Gibbons-Lab/2021_microbiome_course_data): Cofactor and Prosthetic Group Metabolism
Organism: an organism or community that the file does not name
16 reactions and 16 genes.
The model file names no subsystems; reactions are grouped by the subsystem or pathway that their identifiers have in BiGG, VMH, KEGG or MetaCyc, so a group may be only a fragment of its pathway.

1. 4-(cytidine 5'-diphospho)-2-C-methyl-D-erythritol kinase
   4-(cytidine 5'-diphospho)-2-C-methyl-D-erythritol + ATP => 2-phospho-4-(cytidine 5'-diphospho)-2-C-methyl-D-erythritol + ADP + H+  (cytosol)
   Genes: k141_78_6

2. Dephospho-CoA kinase
   ATP + Dephospho-CoA => ADP + Coenzyme A + H+  (cytosol)
   Genes: k141_25_235

3. ATP:GTP 3'-diphosphotransferase, EC 2.7.6.5
   ATP + GTP => AMP + Guanosine 3'-diphosphate 5'-triphosphate + H+  (cytosol)
   Genes: k141_106_35 or k141_106_65

4. Hydroxymethylpyrimidine kinase (ATP)
   4-Amino-5-hydroxymethyl-2-methylpyrimidine + ATP => 4-Amino-2-methyl-5-phosphomethylpyrimidine + ADP + H+  (cytosol)
   Genes: k141_106_186

5. Lipoate-ATP adenylate transferase
   ATP + H+ + Lipoate => Lipoyl-AMP + Diphosphate  (cytosol)
   Genes: k141_77_50

6. NAD kinase
   ATP + Nicotinamide adenine dinucleotide => ADP + Nicotinamide adenine dinucleotide phosphate + H+  (cytosol)
   Genes: k141_25_499

7. Phosphopantothenate-cysteine ligase
   D-4'-Phosphopantothenate + CTP + L-Cysteine => N-((R)-4-Phosphopantothenoyl)-L-cysteine + CMP + Diphosphate + H+  (cytosol)
   Genes: k141_25_10

8. Pyridoxal kinase
   ATP + Pyridoxal => ADP + Pyridoxal 5'-phosphate + H+  (cytosol)
   Genes: k141_106_186

9. Riboflavin kinase
   ATP + Riboflavin C17H20N4O6 => ADP + FMN C17H19N4O9P + H+  (cytosol)
   Genes: k141_154_331

10. FMN adenylyltransferase
   ATP + FMN C17H19N4O9P + H+ => Flavin adenine dinucleotide oxidized + Diphosphate  (cytosol)
   Genes: k141_154_331

11. Staphyloferrin A Mediated Iron Acquisition
   Fe2+ + Staphyloferrin A <=> Iron bound extracellular staphyloferrin A  (extracellular space)
   Genes: k141_25_231

12. Staphyloferrin B Mediated Iron Acquisition
   Fe2+ + Staphyloferrin B <=> Iron bound extracellular staphyloferrin B  (extracellular space)
   Genes: k141_25_231

13. Hydrogen peroxide reductase (thioredoxin), EC 1.11.1.15, 1.11.1.16
   Hydrogen peroxide + Reduced thioredoxin => 2 H2O + Oxidized thioredoxin  (cytosol)
   Genes: k141_145_1 or k141_25_488 or k141_77_41 or (k141_145_1 and k141_145_2) or (k141_145_1 and k141_77_41)

14. Glycine-cleavage complex
   GcvH N6-(lipoyl)lysine + Glycine + H+ => CO2 + S-Aminomethyldihydrolipoylprotein (gcvH)  (cytosol)
   Genes: k141_77_45

15. Glycine cleavage complex
   S-Aminomethyldihydrolipoylprotein (gcvH) + 5,6,7,8-Tetrahydrofolate => Dihydrolipolprotein (gcvH) + 5,10-Methylenetetrahydrofolate + Ammonium  (cytosol)
   Genes: k141_77_45

16. Glycine-cleavage complex
   Dihydrolipolprotein (gcvH) + Nicotinamide adenine dinucleotide <=> GcvH N6-(lipoyl)lysine + H+ + Nicotinamide adenine dinucleotide - reduced  (cytosol)
   Genes: k141_25_532 and k141_77_45